One subsystem of FNED7-bin-9 (celawson87/reverseEcology), a genome-scale metabolic model of an organism or community that the file does not name: 10 reactions and 11 genes.
The model file names no subsystems; reactions are grouped by the subsystem or pathway that their identifiers have in BiGG, VMH, KEGG or MetaCyc, so a group may be only a fragment of its pathway.

1. NADPH:NAD+ oxidoreductase (B-specific), EC 1.6.1.1, 1.6.1.2, 1.6.1.3
   NAD + NADPH <-> NADH + NADP  (cytosol)
   Genes: (FNED7-bin-9_CDS_2510 or FNED7-bin-9_CDS_2509) or FNED7-bin-9_CDS_2511

2. ATP:N-ribosylnicotinamide 5'-phosphotransferase, EC 2.7.1.22
   ATP + N-Ribosylnicotinamide <-> ADP + H+ + Nicotinamide ribonucleotide  (cytosol)
   Genes: FNED7-bin-9_CDS_1972

3. ATP:nicotinamide-nucleotide adenylyltransferase, EC 2.7.7.1, 2.7.7.18
   ATP + Nicotinamide ribonucleotide <-> NAD + PPi  (cytosol)
   Genes: FNED7-bin-9_CDS_1376

4. ATP:NAD+ 2'-phosphotransferase, EC 2.7.1.23
   ATP + NAD <-> NADP + ADP + H+  (cytosol)
   Genes: FNED7-bin-9_CDS_1580

5. L aspartate oxygen oxidoreductase, EC 1.4.3.16
   O2 + L-Aspartate -> H2O2 + H+ + Iminoaspartate  (cytosol)
   Genes: FNED7-bin-9_CDS_1695

6. glycerone phosphate iminosuccinate alkyltransferase cyclizing, EC 2.5.1.72
   Glycerone-phosphate + Iminoaspartate -> 2 H2O + Phosphate + Quinolinate  (cytosol)
   Genes: FNED7-bin-9_CDS_2244 or FNED7-bin-9_CDS_2071

7. Nicotinate nucleotide pyrophosphate phosphoribosyltransferase carboxylating, EC 2.4.2.19
   H+ + PRPP + Quinolinate -> CO2 + PPi + Nicotinate ribonucleotide  (cytosol)
   Genes: FNED7-bin-9_CDS_1696

8. ATP:nicotinamide-nucleotide adenylyltransferase, EC 2.7.7.1, 2.7.7.18
   ATP + Nicotinate ribonucleotide <-> PPi + Deamido-NAD  (cytosol)
   Genes: FNED7-bin-9_CDS_1376 or FNED7-bin-9_CDS_1376

9. Deamido-NAD+:L-glutamine amido-ligase (AMP-forming), EC 6.3.5.1
   H2O + ATP + L-Glutamine + Deamido-NAD -> NAD + PPi + AMP + L-Glutamate + 2 H+  (cytosol)
   Genes: FNED7-bin-9_CDS_2081

10. deamido NAD ammonia ligase AMP forming, EC 6.3.1.5, 6.3.5.1
   ATP + NH3 + Deamido-NAD -> NAD + PPi + AMP + 2 H+  (cytosol)
   Genes: FNED7-bin-9_CDS_2081

Subsystem: Nicotinate and nicotinamide metabolism